AGORA2 Bacteroides nov ERR2221405: Alanine and aspartate metabolism
Organism: Bacteroides nov ERR2221405
10 reactions and 12 genes.

reaction | equation | compartment | EC | gene rule | PMID
ALAD_R: Alanine dehydrogenase (EC 1.4.1.1) | L-alanine + H2O + NAD+ ⇌ H+ + NADH + Ammonium + Pyruvate | cytosol | 1.4.1.1 | ERR2221405.contigs.RAST.CDS.4847 | -
ALAR: Alanine Racemase | L-alanine ⇌ D-alanine | cytosol | 5.1.1.1 | ERR2221405.contigs.RAST.CDS.3641 | -
ALAALA: D-alanine--D-alanine ligase (EC 6.3.2.4) | 2 D-alanine + ATP → ADP + D-Alanyl-D-alanine + H+ + phosphate | cytosol | 6.3.2.4 | - | -
ARGSL: Argininosuccinate Lyase | N(omega)-(L-Arginino)succinate ⇌ L-arginine + Fumarate | cytosol | 4.3.2.1 | ERR2221405.contigs.RAST.CDS.4282 | -
ARGSS: Argininosuccinate Synthase | L-aspartate + ATP + L-citrulline → AMP + N(omega)-(L-Arginino)succinate + H+ + Diphosphate | cytosol | 6.3.4.5 | ERR2221405.contigs.RAST.CDS.4253 | -
ASNS1: Asparagine Synthase (Glutamine-Hydrolysing) | L-aspartate + ATP + L-glutamine + H2O → AMP + L-asparagine + L-glutamate + H+ + Diphosphate | cytosol | 6.3.5.4 | ERR2221405.contigs.RAST.CDS.203 | -
r0127: L-Asparagine Amidohydrolase / Cyanoamino Acid Metabolism / Nitrogen Metabolism Ec:3.5.1.1 Ec:3.5.1.38 | L-asparagine + H2O → L-aspartate + Ammonium | cytosol | 3.5.1.38 | ERR2221405.contigs.RAST.CDS.1939 | -
ASNS2: asparagine synthetase | L-aspartate + ATP + Ammonium → AMP + L-asparagine + H+ + Diphosphate | cytosol | 6.3.1.1 | ERR2221405.contigs.RAST.CDS.2680 | -
ASPT: L-aspartase | L-aspartate → Fumarate + Ammonium | cytosol | 4.3.1.1 | ERR2221405.contigs.RAST.CDS.1936 | -
ASPTA: Aspartate Transaminase | 2-Oxoglutarate + L-aspartate ⇌ L-glutamate + Oxaloacetate | cytosol | 2.6.1.1 | ERR2221405.contigs.RAST.CDS.3794 or ERR2221405.contigs.RAST.CDS.4932 or ERR2221405.contigs.RAST.CDS.1828 or ERR2221405.contigs.RAST.CDS.1108 | -